One subsystem of KBase model GCF_000008045.1, a genome-scale metabolic model of Rickettsia typhi str. Wilmington: 4 reactions and 11 genes.
The model file names no subsystems; reactions are grouped by the subsystem or pathway that their identifiers have in BiGG, VMH, KEGG or MetaCyc, so a group may be only a fragment of its pathway.

reaction | equation | compartment | EC | gene rule | PMID
hydrogenase (ubiquinone-8: 2 protons) | 2 H+ [cytosol] + H2 [cytosol] + Ubiquinone-8 [cytosol] -> 2 H+ [extracellular space] + Ubiquinol-8 [cytosol] | several | 1.18.99.1 | RT_RS01030 | -
succinate dehyrdogenase | FADH2 + Ubiquinone-8 -> FAD + H+ + Ubiquinol-8 | cytosol | - | (RT_RS00600 and RT_RS00440) or RT_RS00590 or RT_RS00595 | -
NAD(P) transhydrogenase | NADH [cytosol] + NADP [cytosol] + 2 H+ [extracellular space] <-> NAD [cytosol] + NADPH [cytosol] + 2 H+ [cytosol] | several | 1.6.1.1 | RT_RS00290 and RT_RS04185 and RT_RS04190 | -
cytochrome oxidase bd (menaquinol-8: 2 protons) | 0.5 O2 [cytosol] + 2 H+ [cytosol] + Menaquinol 8 [cytosol] -> H2O [cytosol] + 2 H+ [extracellular space] + Menaquinone 8 [cytosol] | several | - | RT_RS01305 or RT_RS01030 or RT_RS01300 or RT_RS01035 or RT_RS00590 | -

Subsystem: Oxidative Phosphorylation